Organism: Neisseria macacae
Category: Metabolite Pathway / Metabolic
Propagated by homology from SMP0653278

Description
The metabolism of 1-Acyl-sn-glycero-3-phosphoethanolamine compounds represents a tightly coordinated sequence of biosynthetic and degradative processes that connect lipid metabolism with central carbon pathways such as glycolysis. The pathway typically begins with the formation of glycerol 3-phosphate, generated through the NADPH-dependent reduction of dihydroxyacetone phosphate (DHAP) by glycerol-3-phosphate dehydrogenase, linking the lipid pathway to glycolytic intermediates. This glycerol 3-phosphate then serves as a foundational scaffold for phospholipid biosynthesis. In the first acylation step, glycerol-3-phosphate acyltransferase transfers an acyl group from a corresponding acyl-CoA (such as lauroyl-, myristoyl-, or palmitoyl-CoA) to the sn-1 position, producing a lysophosphatidic acid (LysoPA) species. A second acyl chain, typically unsaturated, is added at the sn-2 position by 1-acylglycerol-3-phosphate O-acyltransferase, forming a fully acylated phosphatidic acid (PA). This PA is then activated by CDP-diglyceride synthetase using cytidine triphosphate (CTP) to yield CDP-diacylglycerol (CDP-DG), a key intermediate in the biosynthesis of phospholipids. Through the action of phosphatidylserine synthase, L-serine is incorporated to form phosphatidylserine (PS), which is subsequently decarboxylated by phosphatidylserine decarboxylase to produce phosphatidylethanolamine (PE). This PE can then undergo N-acylation of its ethanolamine headgroup, catalyzed by phospholipase A1, which transfers an additional acyl group (often saturated) from an acyl-CoA to form 1-Acyl-sn-glycero-3-phosphoethanolamine (N-acyl-PE). At this point, the N-acyl-PE molecule may function as a membrane-associated signaling or structural lipid. However, it can also be routed back into central metabolism. Glycerophosphoryl diester phosphodiesterase hydrolyzes the compound to yield 1-acyl-sn-glycerol 3-phosphate, ethanolamine, and a proton. The liberated ethanolamine is further catabolized by ethanolamine ammonia-lyase, which converts it into acetaldehyde and ammonia. Acetaldehyde is then oxidized by acetaldehyde dehydrogenase in the presence of NAD⁺ and Coenzyme A to form acetyl-CoA, a core metabolic intermediate that feeds directly into the TCA cycle or glycolysis via the acetyl-CoA.

Pathway: 1-Acyl-sn-glycero-3-phosphoethanolamine (N-C14:0) metabolism (SMP0695786)